Propanoate metabolism in an organism or community that the file does not name
Subsystem of bin66.mdl (vicru93/Community-scale-metabolic-modelling-in-AD), a genome-scale metabolic model of an organism or community that the file does not name. It holds 3 reactions and 15 genes.
The model file names no subsystems; reactions are grouped by the subsystem or pathway that their identifiers have in BiGG, VMH, KEGG or MetaCyc, so a group may be only a fragment of its pathway.

- CoA + Propionyladenylate -> AMP + H+ + Propionyl-CoA in the cytosol. Propionyladenylate:CoA propionyltransferase (EC 6.2.1.17, 6.2.1.1), encoded by A12_bin66_Anotacion_Arquea.CDS.1748 and A12_bin66_Anotacion_Arquea.CDS.1271 and A12_bin66_Anotacion_Arquea.CDS.856_mRNA and A12_bin66_Anotacion_Arquea.CDS.546_mRNA and A12_bin66_Anotacion_Arquea.CDS.856 and A12_bin66_Anotacion_Arquea.CDS.1271_mRNA and A12_bin66_Anotacion_Arquea.CDS.546 and A12_bin66_Anotacion_Arquea.CDS.1748_mRNA.
- NADH + H+ + Propanal <-> NAD + Optal in the cytosol. Propane-1,3-diol:NAD+ 1-oxidoreductase (EC 1.1.1.1, 1.1.1.202), encoded by A12_bin66_Anotacion_Arquea.CDS.263.
- CoA + 2-Oxobutyrate + 2 Oxidizedferredoxin -> CO2 + H+ + Propionyl-CoA + 2 Reducedferredoxin in the cytosol. 2-oxobutanoate:ferredoxin 2-oxidoreductase (CoA-propanoylating) (EC 1.2.7.1, 1.2.7.2), encoded by A12_bin66_Anotacion_Arquea.CDS.2259_mRNA and A12_bin66_Anotacion_Arquea.CDS.2257_mRNA and A12_bin66_Anotacion_Arquea.CDS.2259 and A12_bin66_Anotacion_Arquea.CDS.2258_mRNA and A12_bin66_Anotacion_Arquea.CDS.2258 and A12_bin66_Anotacion_Arquea.CDS.2257.